One subsystem of 38284.26 (emmamglass/ProbioticsAndWomensHealth), a genome-scale metabolic model of Corynebacterium accolens: 7 reactions and 1 gene.
The model file names no subsystems; reactions are grouped by the subsystem or pathway that their identifiers have in BiGG, VMH, KEGG or MetaCyc, so a group may be only a fragment of its pathway.
Gene identifiers with a prefix, such as blag:BLTE_05860, appear to be sequence matches in KEGG and can belong to other species.

1. rxn07319, EC 1.3.1.72
   Isofucosterol + NADPH + H+ <-> Sitosterol + NADP  (cytosol)
   Genes: blag:BLTE_05860

2. rxn11682, EC 1.3.1.72
   7-Dehydrodesmosterol + NADPH + H+ <-> Provitamin D3 + NADP  (cytosol)
   Genes: blag:BLTE_05860

3. lanosterol delta24-reductase, EC 1.3.1.72
   Lanosterol + NADPH + H+ <-> 24,25-Dihydrolanosterol + NADP  (cytosol)
   Genes: blag:BLTE_05860

4. RXN66-28, EC 1.3.1.72
   Desmosterol + NADPH + H+ <-> Cholesterol + NADP  (cytosol)
   Genes: blag:BLTE_05860

5. R07493, EC 1.3.1.72
   24-Methylenecholesterol + NADPH + H+ <-> Campesterol + NADP  (cytosol)
   Genes: blag:BLTE_05860

6. rxn03007, EC 1.3.1.72
   Zymostenol + NADP <-> Zymosterol + NADPH + H+  (cytosol)
   Genes: blag:BLTE_05860

7. rxn11681, EC 1.3.1.72
   14-Demethyllanosterol + NADPH + H+ <-> 4,4-Dimethyl-5alpha-cholesta-8-en-3beta-ol + NADP  (cytosol)
   Genes: blag:BLTE_05860

Subsystem: Steroid biosynthesis